_temp (cnapy-org/metabolic-pathway-maps): Anaplerotic Reactions
Organism: Escherichia coli str. K-12 substr. MG1655
8 reactions and 10 genes.

1. Inorganic triphosphatase, EC 3.6.1.25
   Inorganic triphosphate → Diphosphate + Phosphate  (cytosol)
   Genes: ppx or umpG

2. Inorganic diphosphatase, EC 3.6.1.1
   Diphosphate → 2 Phosphate  (cytosol)
   Genes: ppa or umpG or ppx

3. Isocitrate lyase, EC 4.1.3.1
   Isocitrate → Succinate + Glyoxylate  (cytosol)
   Genes: aceA

4. Malate synthase, EC 2.3.3.9
   Acetyl-CoA + Glyoxylate → L-Malate + CoA  (cytosol)
   Genes: aceB or glcB

5. Malic enzyme (NAD), EC 1.1.1.38, 1.1.1.39
   L-Malate + NAD+ → Pyruvate + NADH + CO2  (cytosol)
   Genes: maeA

6. Malic enzyme (NADP), EC 1.1.1.40
   L-Malate + NADP+ → Pyruvate + NADPH + CO2  (cytosol)
   Genes: maeB

7. Phosphoenolpyruvate carboxylase, EC 4.1.1.31
   CO2 + Phosphoenolpyruvate → Phosphate + Oxaloacetate  (cytosol)
   Genes: ppc

8. Phosphoenolpyruvate carboxykinase, EC 4.1.1.49
   Oxaloacetate + ATP → ADP + Phosphoenolpyruvate + CO2  (cytosol)
   Genes: pck

Genes: ppx, umpG, ppc, maeA, maeB, ppa, aceB, glcB, aceA, pck